1292.160 (emmamglass/PATHGENN): Nitrotoluene degradation
Organism: Staphylococcus warneri
3 reactions and 2 genes.
The model file names no subsystems; reactions are grouped by the subsystem or pathway that their identifiers have in BiGG, VMH, KEGG or MetaCyc, so a group may be only a fragment of its pathway.
Identifiers like mff:MFFC18_00420 are KEGG genes, often of other species, which seem to stand in for this genome's matching genes.

1. rxn07804, EC 1.-.-.-
   Trinitrotoluene + 2 NADPH + 2 H+ ⇌ 4-Hydroxylamino-2,6-dinitrotoluene + H2O + 2 NADP  (cytosol)
   Genes: mff:MFFC18_00420 or mpl:Mpal_1679

2. rxn07807, EC 1.-.-.-
   2 NADH + 2 H+ + Trinitrotoluene ⇌ H2O + 2 NAD + 4-Hydroxylamino-2,6-dinitrotoluene  (cytosol)
   Genes: mff:MFFC18_00420 or mpl:Mpal_1679

3. rxn07832, EC 1.-.-.-
   2 NADH + 2 H+ + Trinitrotoluene ⇌ 2-Hydroxylamino-4,6-dinitrotoluene + H2O + 2 NAD  (cytosol)
   Genes: mff:MFFC18_00420 or mpl:Mpal_1679

Genes: mff:MFFC18_00420, mpl:Mpal_1679